A KEGG organism pathway
Organism: Geobacillus sp. Y412MC61 (Prokaryotes > Bacteria > Bacilli > Geobacillus)
Projected from a reference pathway through KEGG orthologs, so not all of it need apply to this organism.

Interactions and regulation (reference wiring, genes placed by orthology)
* Key: -> activation, -| inhibition, => induced expression, =| repressed expression, --- binding, -+- dissociation, ..> indirect effect, -/- lost interaction, ... state change.
* GYMC61_0425 [MMAB] -> Cob(II)alamin (binding/association)
* Cobamide coenzyme -> GYMC61_0278 [MUT]/GYMC61_0279 [MUT]
* Cobamide coenzyme --- GYMC61_0280 [MMAA]
* GYMC61_0280 [MMAA] --- GYMC61_0278 [MUT]/GYMC61_0279 [MUT]

Genes
* GYMC61_0425: ATP/cobalamin adenosyltransferase [K00798; EC 2.5.1.17]
* GYMC61_0280: LAO/AO transport system ATPase [K07588; EC 3.6.5.-]
* GYMC61_0278: methylmalonyl-CoA mutase, large subunit [K01847; EC 5.4.99.2]
* GYMC61_0279: methylmalonyl-CoA mutase, large subunit [K01847; EC 5.4.99.2]
* GYMC61_1523: methionine synthase [K00548; EC 2.1.1.13]

The pathway described above: Cobalamin transport and metabolism - Geobacillus sp. Y412MC61
KEGG pathway gyc04980
Class: Organismal Systems > Digestive system
